SGB_010 (petemeng/metagenomics-best-practices): guanine and guanosine salvage
Organism: an organism or community that the file does not name
18 reactions and 3 genes.

1. Adenosine:phosphate alpha-D-ribosyltransferase (rxn01138_c0), EC 2.4.2.1
   Phosphate + Adenosine ⇌ Adenine + Ribose 1-phosphate  (cytosol)
   Genes: SGB_010__k141_11381_2

2. AMP:diphosphate phospho-D-ribosyltransferase (rxn00139_c0), EC 2.4.2.8
   PRPP + Adenine → PPi + H+ + AMP  (cytosol)

3. Deoxyadenosine:orthophosphate ribosyltransferase (rxn01859_c0), EC 2.4.2.1
   Phosphate + Deoxyadenosine ⇌ Adenine + deoxyribose-1-phosphate  (cytosol)
   Genes: SGB_010__k141_11381_2

4. Deoxyguanosine:orthophosphate ribosyltransferase (rxn01446_c0), EC 2.4.2.2, 2.4.2.4
   Phosphate + Deoxyguanosine ⇌ Guanine + deoxyribose-1-phosphate  (cytosol)
   Genes: SGB_010__k141_11381_2 or SGB_010__k141_4887_75

5. GMP:diphosphate 5-phospho-alpha-D-ribosyltransferase (rxn00915_c0), EC 2.4.2.8
   PRPP + Guanine → PPi + H+ + GMP  (cytosol)

6. guanosine:phosphate alpha-D-ribosyltransferase (rxn01548_c0), EC 2.4.2.1
   Phosphate + Guanosine ⇌ Ribose 1-phosphate + Guanine  (cytosol)
   Genes: SGB_010__k141_11381_2

7. inosine:phosphate alpha-D-ribosyltransferase (rxn01358_c0), EC 2.4.2.1
   Phosphate + Inosine ⇌ Ribose 1-phosphate + HYXN  (cytosol)
   Genes: SGB_010__k141_11381_2

8. IMP:diphosphate phospho-D-ribosyltransferase (rxn00836_c0), EC 2.4.2.8
   PRPP + HYXN → PPi + H+ + IMP  (cytosol)
   Genes: SGB_010__k141_57727_34

9. Deoxyinosine:orthophosphate ribosyltransferase (rxn01985_c0), EC 2.4.2.2, 2.4.2.4
   Phosphate + Deoxyinosine ⇌ HYXN + deoxyribose-1-phosphate  (cytosol)
   Genes: SGB_010__k141_11381_2 or SGB_010__k141_4887_75

10. deoxyuridine:orthophosphate 2-deoxy-D-ribosyltransferase (rxn01799_c0), EC 2.4.2.2, 2.4.2.4
   Phosphate + Deoxyuridine ⇌ Uracil + deoxyribose-1-phosphate  (cytosol)
   Genes: SGB_010__k141_11381_2 or SGB_010__k141_4887_75

11. purine-nucleoside:phosphate ribosyltransferase (rxn01684_c0), EC 2.4.2.1
   Phosphate + Nebularine ⇌ Ribose 1-phosphate + Purine  (cytosol)
   Genes: SGB_010__k141_11381_2

12. N-Ribosylnicotinamide:orthophosphate ribosyltransferase (rxn01646_c0), EC 2.4.2.1
   Phosphate + N-Ribosylnicotinamide → H+ + Ribose 1-phosphate + Nicotinamide  (cytosol)
   Genes: SGB_010__k141_11381_2

13. Nicotinate D-ribonucleoside:orthophosphate ribosyltransferase (rxn01647_c0), EC 2.4.2.1
   Phosphate + Nicotinate D-ribonucleoside → H+ + Ribose 1-phosphate + Niacin  (cytosol)
   Genes: SGB_010__k141_11381_2

14. Xanthosine:orthophosphate ribosyltransferase (rxn01649_c0), EC 2.4.2.1
   Phosphate + Xanthosine → Ribose 1-phosphate + XAN  (cytosol)
   Genes: SGB_010__k141_11381_2

15. XMP:pyrophosphate phosphoribosyltransferase (rxn01544_c0), EC 2.4.2.8
   PRPP + XAN → PPi + H+ + XMP  (cytosol)
   Genes: SGB_010__k141_57727_34

16. 6-thioinosine 5'-monophosphate:diphosphate phospho-D-ribosyltransferase (rxn11765_c0), EC 2.4.2.8
   PRPP + Mercaptopurine ⇌ PPi + 6-Thioinosine 5'-monophosphate  (cytosol)
   Genes: SGB_010__k141_57727_34

17. 6-methylthiopurine 5'-monophosphate ribonucleotide:diphosphate phospho-D-ribosyltransferase (rxn11766_c0), EC 2.4.2.8
   PRPP + 6-Methylmercaptopurine → PPi + 6-Methylthioinosine-5'-monophosphate  (cytosol)
   Genes: SGB_010__k141_57727_34

18. 6-thioguanosine monophosphate:diphosphate phospho-D-ribosyltransferase (rxn11773_c0), EC 2.4.2.8
   PRPP + Thioguanine ⇌ PPi + 6-Thioguanosine monophosphate  (cytosol)
   Genes: SGB_010__k141_57727_34